Cardiolipin Biosynthesis CL(20:4(5Z,8Z,11Z,14Z)/20:5(5Z,8Z,11Z,14Z,17Z)/20:2(11Z,14Z)/20:2(11Z,14Z)) (SMP0251987)

Organism: Homo sapiens
Category: Metabolite Pathway / Metabolic

Description:
Cardiolipin (CL) is an important component of the inner mitochondrial membrane where it constitutes about 20% of the total lipid composition. It is essential for the optimal function of numerous enzymes that are involved in mitochondrial energy metabolism (Wikipedia). Cardiolipin biosynthesis occurs mainly in the mitochondria, but there also exists an alternative synthesis route for CDP-diacylglycerol that takes place in the endoplasmic reticulum. This second route may supplement this pathway. All membrane-localized enzymes are coloured dark green in the image. First, dihydroxyacetone phosphate (or glycerone phosphate) from glycolysis is used by the cytosolic enzyme glycerol-3-phosphate dehydrogenase [NAD(+)] to synthesize sn-glycerol 3-phosphate. Second, the mitochondrial outer membrane enzyme glycerol-3-phosphate acyltransferase esterifies an acyl-group to the sn-1 position of sn-glycerol 3-phosphate to form 1-acyl-sn-glycerol 3-phosphate (lysophosphatidic acid or LPA). Third, the enzyme 1-acyl-sn-glycerol-3-phosphate acyltransferase converts LPA into phosphatidic acid (PA or 1,2-diacyl-sn-glycerol 3-phosphate) by esterifying an acyl-group to the sn-2 position of the glycerol backbone. PA is then transferred to the inner mitochondrial membrane to continue cardiolipin synthesis. Fourth, magnesium-dependent phosphatidate cytidylyltransferase catalyzes the conversion of PA into CDP-diacylglycerol. Fifth, CDP-diacylglycerol--glycerol-3-phosphate 3-phosphatidyltransferase synthesizes phosphatidylglycerophosphate (PGP). Sixth, phosphatidylglycerophosphatase and protein-tyrosine phosphatase dephosphorylates PGP to form phosphatidylglycerol (PG). Last, cardiolipin synthase catalyzes the synthesis of cardiolipin by transferring a phosphatidyl group from a second CDP-diacylglycerol to PG. It requires a divalent metal cation cofactor.

Proteins:
Glycerol-3-phosphate dehydrogenase [NAD(+)], cytoplasmic (GPD1, P21695); 1-Acyl-sn-glycerol-3-phosphate acyltransferase epsilon (AGPAT5, Q9NUQ2); Phosphatidate cytidylyltransferase 2 (CDS2, O95674); CDP-diacylglycerol--glycerol-3-phosphate 3-phosphatidyltransferase, mitochondrial (PGS1, Q32NB8); Phosphatidylglycerophosphatase and protein-tyrosine phosphatase 1 (PTPMT1, Q8WUK0); Cardiolipin synthase (CRLS1, Q9UJA2); Glycerol-3-phosphate acyltransferase

Genes in the diagram:
GPAM

Metabolites:
Arachidonyl-CoA; CDP-DG(20:4(5Z,8Z,11Z,14Z)/20:5(5Z,8Z,11Z,14Z,17Z)); Coenzyme A; Cytidine monophosphate; Cytidine triphosphate; Dihydroxyacetone phosphate; Eicosapentaenoyl-CoA; Glycerol 3-phosphate; Hydrogen Ion; LysoPA(20:4(5Z,8Z,11Z,14Z)/0:0); NAD; NADH; PA(20:4(5Z,8Z,11Z,14Z)/20:5(5Z,8Z,11Z,14Z,17Z)); PG(16:0/16:0); PGP(20:4(5Z,8Z,11Z,14Z)/20:5(5Z,8Z,11Z,14Z,17Z)); Phosphate; Pyrophosphate; Water

Reactions among these elements:
1. Dihydroxyacetone phosphate + NADH => Glycerol 3-phosphate + NAD; enzyme: Glycerol-3-phosphate dehydrogenase [NAD(+)], cytoplasmic (GPD1)
2. CDP-DG(20:4(5Z,8Z,11Z,14Z)/20:5(5Z,8Z,11Z,14Z,17Z)) + Glycerol 3-phosphate => PGP(20:4(5Z,8Z,11Z,14Z)/20:5(5Z,8Z,11Z,14Z,17Z)) + Cytidine monophosphate; enzyme: CDP-diacylglycerol--glycerol-3-phosphate 3-phosphatidyltransferase, mitochondrial
3. Arachidonyl-CoA + Glycerol 3-phosphate => Coenzyme A + LysoPA(20:4(5Z,8Z,11Z,14Z)/0:0); enzyme: Glycerol-3-phosphate acyltransferase (GPAM)
4. LysoPA(20:4(5Z,8Z,11Z,14Z)/0:0) + Eicosapentaenoyl-CoA => Coenzyme A + PA(20:4(5Z,8Z,11Z,14Z)/20:5(5Z,8Z,11Z,14Z,17Z)); enzyme: 1-Acyl-sn-glycerol-3-phosphate acyltransferase epsilon

References:
PMID 16678169, PMID 21173190, PMID 22409430, PMID 16460752, PMID 24549054, PMID 7772607, PMID 14702039, PMID 17974005